One subsystem of Path2Models BMID000000140621, a genome-scale metabolic model of Azorhizobium caulinodans (strain ATCC 43989 / DSM 5975 / ORS 571): 23 reactions and 55 genes.
The model assigns no subsystems; reactions are grouped by the KEGG pathway of their KEGG reaction, so a group may be only a fragment of its pathway. Arrows are two-way because the pipeline did not curate directions.

1. L-Glutamate:ammonia ligase (ADP-forming), EC 6.3.1.2
   H(+) + L-glutamine zwitterion + ADP + phosphate ⇌ NH4(+) + ATP + L-glutamate  (intracellular)
   Genes: AZC_1499 or AZC_1601 or AZC_3648 or AZC_4442 or AZC_3538 or MetaCyc_GJF3_1515_MONOMER or MetaCyc_GJF3_1620_MONOMER or MetaCyc_GJF3_3690_MONOMER or MetaCyc_GJF3_4503_MONOMER

2. L-Glutamate:NADP+ oxidoreductase (transaminating), EC 1.4.1.13
   H(+) + 2-oxoglutarate + L-glutamine zwitterion + NADPH ⇌ NADP(+) + 2 L-glutamate  (intracellular)
   Genes: AZC_0460 or AZC_0461 or AZC_3132 or AZC_4508 or AZC_1365 or MetaCyc_GJF3_352_MONOMER or MetaCyc_GJF3_463_MONOMER or MetaCyc_GJF3_464_MONOMER or MetaCyc_GJF3_1516_MONOMER

3. L-glutamate:NAD+ oxidoreductase (transaminating), EC 1.4.1.14
   H(+) + NADH(2-) + 2-oxoglutarate + L-glutamine zwitterion ⇌ NAD(+) + 2 L-glutamate  (intracellular)
   Genes: AZC_0460 or AZC_0461 or AZC_3132 or AZC_4508 or AZC_1365 or MetaCyc_GJF3_352_MONOMER or MetaCyc_GJF3_463_MONOMER or MetaCyc_GJF3_464_MONOMER or MetaCyc_GJF3_1516_MONOMER

4. L-glutamate:NAD+ oxidoreductase (deaminating), EC 1.4.1.2, 1.4.1.3, 1.4.1.4
   H2O + NAD(+) + L-glutamate ⇌ H(+) + NADH(2-) + NH4(+) + 2-oxoglutarate  (intracellular)
   Genes: AZC_4508 or AZC_0460 or AZC_0461 or AZC_3132

5. L-Glutamate:NADP+ oxidoreductase (deaminating), EC 1.4.1.13, 1.4.1.2, 1.4.1.3, 1.4.1.4
   H2O + NADP(+) + L-glutamate ⇌ H(+) + NH4(+) + 2-oxoglutarate + NADPH  (intracellular)
   Genes: AZC_0460 or AZC_0461 or AZC_3132 or AZC_4508 or MetaCyc_GJF3_352_MONOMER or MetaCyc_GJF3_463_MONOMER or MetaCyc_GJF3_464_MONOMER or MetaCyc_GJF3_1516_MONOMER

6. L-glutamate:ferredoxin oxidoreductase (transaminating), EC 1.4.7.1
   2 H(+) + 2 reduced ferredoxin + 2-oxoglutarate + L-glutamine zwitterion ⇌ 2 oxidized ferredoxin + 2 L-glutamate  (intracellular)
   Genes: MetaCyc_GJF3_352_MONOMER or MetaCyc_GJF3_463_MONOMER or MetaCyc_GJF3_464_MONOMER or MetaCyc_GJF3_1516_MONOMER

7. Ammonia:ferredoxin oxidoreductase, EC 1.7.7.1
   7 H(+) + nitrite + 6 reduced ferredoxin ⇌ NH4(+) + 6 oxidized ferredoxin + 2 H2O  (intracellular)
   Genes: AZC_0681 or AZC_0682 or MetaCyc_GJF3_690_MONOMER

8. reduced ferredoxin:dinitrogen oxidoreductase (ATP-hydrolysing), EC 1.18.6.1
   8 H(+) + 8 reduced ferredoxin + 16 H2O + 16 ATP + dinitrogen ⇌ 2 NH4(+) + 8 oxidized ferredoxin + 16 ADP + 16 phosphate + H2  (intracellular)
   Genes: AZC_1039 or AZC_1040 or AZC_1041 or AZC_3446 or AZC_2373

9. nitrite:ferredoxin oxidoreductase, EC 1.7.7.2
   nitrite + 2 oxidized ferredoxin + H2O ⇌ 2 reduced ferredoxin + nitrate  (intracellular)
   Genes: AZC_0679 or AZC_1425 or AZC_1426 or AZC_1427 or AZC_1428 or MetaCyc_GJF3_688_MONOMER or MetaCyc_GJF3_1440_MONOMER or MetaCyc_GJF3_1441_MONOMER or MetaCyc_GJF3_1442_MONOMER or MetaCyc_GJF3_1443_MONOMER

10. nitrite:acceptor oxidoreductase, EC 1.7.99.4
   nitrite + H2O + an oxidized electron acceptor ⇌ nitrate + AH2  (intracellular)
   Genes: AZC_0679 or AZC_1425 or AZC_1426 or AZC_1427 or AZC_1428 or MetaCyc_GJF3_688_MONOMER or MetaCyc_GJF3_1440_MONOMER or MetaCyc_GJF3_1441_MONOMER or MetaCyc_GJF3_1442_MONOMER or MetaCyc_GJF3_1443_MONOMER

11. nitrite:NAD+ oxidoreductase, EC 1.17.3.2, 1.7.1.1, 1.7.1.2
   H(+) + NADH(2-) + nitrate ⇌ nitrite + H2O + NAD(+)  (intracellular)
   Genes: AZC_0679 or AZC_1425 or AZC_1426 or AZC_1427 or AZC_1428

12. NIRBD-RXN.c, EC 1.6.6.-, 1.7.1.4
   5 H(+) + 3 NADH(2-) + nitrite ⇌ NH4(+) + 2 H2O + 3 NAD(+)  (intracellular)
   Genes: AZC_0682 or AZC_0681

13. Formamide amidohydrolase, EC 3.5.1.49
   formamide + H2O ⇌ NH4(+) + formate  (intracellular)
   Genes: AZC_4101 or MetaCyc_GJF3_4150_MONOMER

14. Nitrite reductase (NAD(P)H), EC 1.7.1.4
   5 H(+) + nitrite + 3 NADPH ⇌ NH4(+) + 2 H2O + 3 NADP(+)  (intracellular)
   Genes: AZC_0682 or AZC_0681 or MetaCyc_GJF3_691_MONOMER or MetaCyc_GJF3_939_MONOMER

15. nitrite:NADP+ oxidoreductase, EC 1.7.1.1, 1.7.1.2, 1.7.1.3
   H(+) + nitrate + NADPH ⇌ nitrite + H2O + NADP(+)  (intracellular)
   Genes: AZC_0679 or AZC_1425 or AZC_1426 or AZC_1427 or AZC_1428 or MetaCyc_GJF3_688_MONOMER or MetaCyc_GJF3_1440_MONOMER or MetaCyc_GJF3_1441_MONOMER or MetaCyc_GJF3_1442_MONOMER or MetaCyc_GJF3_1443_MONOMER

16. ethylnitronate:oxygen 2-oxidoreductase (nitrite-forming), EC 1.13.12.16
   H(+) + nitrite + H2O + flavin mononucleotide + acetaldehyde ⇌ FMNH2 + nitroethane + dioxygen  (intracellular)
   Genes: AZC_2088 or AZC_2867

17. ammonia:ferricytochrome-c oxidoreductase, EC 1.7.2.2
   6 H(+) + nitrite + 6 ferrocytochrome c ⇌ NH4(+) + 2 H2O + 6 ferricytochrome c  (intracellular)
   Genes: AZC_0681 or AZC_0682

18. Nitrile aminohydrolase, EC 3.5.5.1, 3.5.5.2, 3.5.5.5, 3.5.5.7
   2 H2O + a nitrile ⇌ NH4(+) + fatty acid anion  (intracellular)
   Genes: AZC_1804 or MetaCyc_GJF3_3928_MONOMER or MetaCyc_GJF3_4353_MONOMER

19. Reduced flavodoxin:dinitrogen oxidoreductase (ATP-hydrolysing), EC 1.19.6.1
   H2O + ATP + 6 a reduced flavodoxin + dinitrogen ⇌ 2 NH4(+) + 6 an oxidized flavodoxin + ADP + phosphate  (intracellular)
   Genes: AZC_2373 or AZC_1039 or AZC_1040 or AZC_1041 or AZC_3446

20. Carbon-dioxide:ammonia ligase (ADP-forming,carbamate-phosphorylating), EC 6.3.4.16
   3 H(+) + carbamoyl phosphate(2-) + 2 ADP + phosphate ⇌ CO(2) + NH4(+) + H2O + 2 ATP  (intracellular)
   Genes: MetaCyc_GJF3_1159_MONOMER or MetaCyc_GJF3_3680_MONOMER

21. carbonate hydro-lyase (carbon-dioxide-forming), EC 1.6.5.4, 4.2.1.1
   H(+) + bicarbonate ⇌ CO(2) + H2O  (intracellular)
   Genes: AZC_0918 or AZC_1793 or AZC_2766 or MetaCyc_GJF3_932_MONOMER or MetaCyc_GJF3_1817_MONOMER or MetaCyc_GJF3_2798_MONOMER

22. Cyanate C-N-lyase, EC 4.2.1.104
   H(+) + CO(2) + carbamate ⇌ H(+) + isocyanic acid + bicarbonate  (intracellular)
   Genes: AZC_0763 or MetaCyc_GJF3_772_MONOMER

23. carbamate hydro-lyase, EC 3.5.1.110, 4.2.1.104
   2 H(+) + carbamate ⇌ CO(2) + NH4(+)  (intracellular)
   Genes: MetaCyc_GJF3_772_MONOMER

Genes: AZC_0460, AZC_0461, AZC_3132, AZC_4508, AZC_1365, MetaCyc_GJF3_352_MONOMER, MetaCyc_GJF3_463_MONOMER, MetaCyc_GJF3_464_MONOMER, MetaCyc_GJF3_1516_MONOMER, AZC_1499, AZC_1601, AZC_3648, AZC_4442, AZC_3538, MetaCyc_GJF3_1515_MONOMER, MetaCyc_GJF3_1620_MONOMER, MetaCyc_GJF3_3690_MONOMER, MetaCyc_GJF3_4503_MONOMER, AZC_4101, MetaCyc_GJF3_4150_MONOMER, AZC_0679, AZC_1425, AZC_1426, AZC_1427, AZC_1428, MetaCyc_GJF3_688_MONOMER, MetaCyc_GJF3_1440_MONOMER, MetaCyc_GJF3_1441_MONOMER, MetaCyc_GJF3_1442_MONOMER, MetaCyc_GJF3_1443_MONOMER, AZC_2088, AZC_2867, AZC_0682, AZC_0681, MetaCyc_GJF3_691_MONOMER, MetaCyc_GJF3_939_MONOMER, MetaCyc_GJF3_690_MONOMER, AZC_1039, AZC_1040, AZC_1041, AZC_3446, AZC_2373, AZC_1804, MetaCyc_GJF3_3928_MONOMER, MetaCyc_GJF3_4353_MONOMER, AZC_0918, AZC_1793, AZC_2766, MetaCyc_GJF3_932_MONOMER, MetaCyc_GJF3_1817_MONOMER, MetaCyc_GJF3_2798_MONOMER, AZC_0763, MetaCyc_GJF3_772_MONOMER, MetaCyc_GJF3_1159_MONOMER, MetaCyc_GJF3_3680_MONOMER

Subsystem: Nitrogen metabolism